KBase model GCF_000959725.1: Reactions with no subsystem (part 1 of 2)
Organism: Burkholderia gladioli
228 reactions and 303 genes.

reaction | equation | compartment | EC | gene rule | PMID
FACOAL160(ISO) | ATP + CoA + fa6 -> PPi + AMP + fa6coa | cytosol | 6.2.1.3 | BM43_RS08970 and BM43_RS33445 and BM43_RS14950 and BM43_RS20585 and BM43_RS07380 and BM43_RS32230 and BM43_RS33985 and BM43_RS24150 and BM43_RS09035 and BM43_RS37735 and BM43_RS26095 and BM43_RS33980 and BM43_RS14955 and BM43_RS17275 | -
isohexadecanoyl-1-acylglycerol-3-phosphate O-acyltransferase | fa6coa + 1-isohexadecanoyl-sn-glycerol 3-phosphate -> CoA + H+ + 1,2-diisohexadecanoyl-sn-glycerol 3-phosphate | cytosol | 2.3.1.51 | BM43_RS27535 | -
isohexadecanoyl-phosphatidate cytidylyltransferase | CTP + 1,2-diisohexadecanoyl-sn-glycerol 3-phosphate <-> PPi + H+ + CDP-1,2-diisohexadecanoylglycerol | cytosol | 2.7.7.41 | BM43_RS35850 | -
isohexadecanoyl-CDPdiacylglycerol-serine O-phosphatidyltransferase | L-Serine + CDP-1,2-diisohexadecanoylglycerol -> CMP + 2 H+ + Diisohexadecanoylphosphatidylserine | cytosol | 2.7.8.8 | BM43_RS18810 | -
isohexadecanoyl-phosphatidylserine decarboxylase | 2 H+ + Diisohexadecanoylphosphatidylserine <-> CO2 + Diisohexadecanoylphosphatidylethanolamine | cytosol | 4.1.1.65 | BM43_RS14575 and BM43_RS18815 | -
isohexadecanoyl-CDPdiacylglycerol:sn-glycerol-3-phosphate 3-phosphatidyltransferase | Glycerol-3-phosphate + CDP-1,2-diisohexadecanoylglycerol <-> CMP + Diisohexadecanoylphosphatidylglycerophosphate | cytosol | 2.7.8.5 | BM43_RS28900 and BM43_RS05580 | -
isohexadecanoyl-Phosphatidylglycerophosphate phosphohydrolase | H2O + Diisohexadecanoylphosphatidylglycerophosphate -> Phosphate + H+ + Diisohexadecanoylphosphatidylglycerol | cytosol | 3.1.3.27 | BM43_RS26475 | -
isohexadecanoyl-cardiolipin synthase | 2 Diisohexadecanoylphosphatidylglycerol <-> Glycerol + Isohexadecanoylcardiolipin (B. subtilis) | cytosol | - | BM43_RS35955 and BM43_RS21385 and BM43_RS10015 | -
stearoyl-cardiolipin synthase | 2 Phosphatidylglycerol dioctadecanoyl <-> Glycerol + Stearoylcardiolipin (B. subtilis) | cytosol | - | BM43_RS35955 and BM43_RS21385 and BM43_RS10015 | -
isoheptadecanoyl-cardiolipin synthase | 2 Diisoheptadecanoylphosphatidylglycerol <-> Glycerol + Isoheptadecanoylcardiolipin (B. subtilis) | cytosol | - | BM43_RS35955 and BM43_RS21385 and BM43_RS10015 | -
anteisoheptadecanoyl-cardiolipin synthase | 2 Dianteisoheptadecanoylphosphatidylglycerol <-> Glycerol + Anteisoheptadecanoylcardiolipin (B. subtilis) | cytosol | - | BM43_RS35955 and BM43_RS21385 and BM43_RS10015 | -
myristoyl-cardiolipin synthase | 2 Phosphatidylglycerol ditetradecanoyl <-> Glycerol + Myristoylcardiolipin (B. subtilis) | cytosol | - | BM43_RS35955 and BM43_RS21385 and BM43_RS10015 | -
isopentadecanoyl-cardiolipin synthase | 2 Diisopentadecanoylphosphatidylglycerol <-> Glycerol + Isopentadecanoylcardiolipin (B. subtilis) | cytosol | - | BM43_RS35955 and BM43_RS21385 and BM43_RS10015 | -
palmitoyl-cardiolipin synthase | 2 Phosphatidylglycerol dihexadecanoyl <-> Glycerol + Palmitoylcardiolipin (B. subtilis) | cytosol | - | BM43_RS35955 and BM43_RS21385 and BM43_RS10015 | -
isotetradecanoyl-cardiolipin synthase | 2 Diisotetradecanoylphosphatidylglycerol <-> Glycerol + Isotetradecanoylcardiolipin (B. subtilis) | cytosol | - | BM43_RS35955 and BM43_RS21385 and BM43_RS10015 | -
anteisopentadecanoyl-cardiolipin synthase | 2 Dianteisopentadecanoylphosphatidylglycerol <-> Glycerol + Anteisopentadecanoylcardiolipin (B. subtilis) | cytosol | - | BM43_RS35955 and BM43_RS21385 and BM43_RS10015 | -
GramNegativeBiomass auto biomass | 35.5403 H2O + 40.1102 ATP + 0.00309647 NAD + 0.00309647 NADP + 0.00309647 CoA + 0.00309647 FAD + 0.00309647 Pyridoxal phosphate + 0.00309647 S-Adenosyl-L-methionine + 0.219088 L-Glutamate + 0.00309647 Heme + 0.00309647 Mn2+ + 0.50987 Glycine + 0.00309647 Zn2+ + 0.427934 L-Alanine + 0.135407 GTP + 0.285438 L-Lysine + 0.200831 L-Aspartate + 0.00309647 GSH + 0.00309647 Sulfate + 0.246697 L-Arginine + 0.0841036 CTP + 0.219088 L-Glutamine + 0.179456 L-Serine + 0.00309647 TPP + 0.00309647 Cu2+ + 0.127801 L-Methionine + 0.0908319 UTP + 0.00309647 Ca2+ + 0.0472019 L-Tryptophan + 0.154519 L-Phenylalanine + 0.120677 L-Tyrosine + 0.0761465 L-Cysteine + 0.00309647 Tetrahydrofolate + 0.00309647 Cl- + 0.375389 L-Leucine + 0.0103795 dATP + 0.00309647 Putrescine + 0.0792636 L-Histidine + 0.184355 L-Proline + 0.200831 L-Asparagine + 0.00309647 Co2+ + 0.352233 L-Valine + 0.211073 L-Threonine + 0.00309647 Calomide + 0.00309647 10-Formyltetrahydrofolate + 0.00309647 K+ + 0.00309647 Riboflavin + 0.021656 dGTP + 0.00309647 Mg + 0.00309647 Spermidine + 0.241799 L-Isoleucine + 0.00309647 5-Methyltetrahydrofolate + 0.021656 dCTP + 0.0103795 TTP + 0.00309647 Siroheme + 0.0250106 Bactoprenyl diphosphate + 0.00309647 Fe2+ + 0.00309647 fe3 + 0.00309647 ACP + 0.00309647 2-Demethylmenaquinone 8 + 0.0250106 core oligosaccharide lipid A + 0.00309647 Menaquinone 8 + 0.010648 phosphatidylethanolamine dioctadecanoyl + 0.010648 Phosphatidylglycerol dioctadecanoyl + 0.00309647 Ubiquinone-8 + 0.0250106 Peptidoglycan polymer (n subunits) + 0.010648 Diisoheptadecanoylphosphatidylethanolamine + 0.010648 Dianteisoheptadecanoylphosphatidylethanolamine + 0.010648 Diisoheptadecanoylphosphatidylglycerol + 0.010648 Dianteisoheptadecanoylphosphatidylglycerol + 0.010648 Stearoylcardiolipin (B. subtilis) + 0.010648 Isoheptadecanoylcardiolipin (B. subtilis) + 0.010648 Anteisoheptadecanoylcardiolipin (B. subtilis) + Protein biosynthesis + DNA replication + RNA transcription -> 40 ADP + 39.9969 Phosphate + 0.484589 PPi + 40 H+ + 0.00309647 Dimethylbenzimidazole + 0.00309647 Cobinamide + Biomass + 0.00309647 apo-ACP + 0.0250106 Peptidoglycan polymer (n-1 subunits) | cytosol | - | - | -
Teichoic acid (glucose substituted) export | Prenol-45n teichoic acid-glucose substituted + Peptidoglycan polymer (n-1 subunits) <-> H+ + Undecaprenylphosphate + glycerol teichoic acid (n=45), linked, glucose substituted | cytosol | 3.6.3.40 | BM43_RS27575 and BM43_RS27585 | -
Teichoic acid (unsubstituted) export | Prenol-45n teichoic acid + Peptidoglycan polymer (n-1 subunits) <-> H+ + Undecaprenylphosphate + glycerol teichoic acid (n=45), linked, unsubstituted | cytosol | 3.6.3.40 | BM43_RS27575 and BM43_RS27585 | -
Teichoic acid (D-alanine substituted) export | Prenol-45n teichoic acid-alanine substituted + Peptidoglycan polymer (n-1 subunits) <-> H+ + Undecaprenylphosphate + glycerol teichoic acid (n=45), linked, D-ala substituted | cytosol | 3.6.3.40 | BM43_RS27575 and BM43_RS27585 | -
Peptidoglycan subunit synthesis | Undecaprenyl-diphospho-N-acetylmuramoyl--N-acetylglucosamine-L-ala-D-glu-meso-2-6-diaminopimeloyl-D-ala-D-ala + Peptidoglycan polymer (n-1 subunits) <-> Bactoprenyl diphosphate + Peptidoglycan polymer (n subunits) | cytosol | - | BM43_RS05970 and BM43_RS25380 and BM43_RS03385 and BM43_RS13840 and BM43_RS35330 | -
isohexadecanoyl-Diacylglycerol kinase | ATP + 1,2-Diisohexadecanoyl-sn-glycerol <-> ADP + 1,2-diisohexadecanoyl-sn-glycerol 3-phosphate | cytosol | 2.7.1.107 | BM43_RS18865 | -
isohexadecanoyl-glycerol-3-phosphate O-acyltransferase | Glycerol-3-phosphate + fa6coa -> CoA + 1-isohexadecanoyl-sn-glycerol 3-phosphate | cytosol | 2.3.1.15 | BM43_RS20575 and BM43_RS28780 | -
14-methyl-pentadecanoyl-ACP:[acyl-carrier-protein] transferase | CoA + 2 H+ + 14-methyl-pentadecanoyl-ACP <-> fa6coa + ACP | cytosol | 2.3.1.0 | BM43_RS29960 and BM43_RS37740 and BM43_RS28790 and BM43_RS03165 and BM43_RS11865 and BM43_RS03220 and BM43_RS03210 and BM43_RS02485 and BM43_RS03155 | -
[Acyl-carrier-protein] acetyltransferase | CoA + Myristoyl-ACP <-> Myristoyl-CoA + ACP | cytosol | - | BM43_RS29960 and BM43_RS37740 and BM43_RS28790 and BM43_RS03165 and BM43_RS11865 and BM43_RS03220 and BM43_RS03210 and BM43_RS02485 and BM43_RS03155 | -
myristoyl-glycerol-3-phosphate O-acyltransferase | Glycerol-3-phosphate + Myristoyl-CoA -> CoA + 1-tetradecanoyl-sn-glycerol 3-phosphate | cytosol | 2.3.1.15 | BM43_RS20575 and BM43_RS28780 | -
myristoyl-1-acylglycerol-3-phosphate O-acyltransferase | H+ + Myristoyl-CoA + 1-tetradecanoyl-sn-glycerol 3-phosphate -> CoA + 1,2-ditetradecanoyl-sn-glycerol 3-phosphate | cytosol | 2.3.1.51 | BM43_RS27535 | -
stearyl-ACP:[acyl-carrier-protein] transferase | CoA + H+ + Octodecanoyl-ACP <-> strcoa + ACP | cytosol | 2.3.1.3 | BM43_RS29960 and BM43_RS37740 and BM43_RS28790 and BM43_RS03165 and BM43_RS11865 and BM43_RS03220 and BM43_RS03210 and BM43_RS02485 and BM43_RS03155 | -
stearoyl-1-acylglycerol-3-phosphate O-acyltransferase | H+ + strcoa + 1-octadecanoyl-sn-glycerol 3-phosphate -> CoA + 1,2-dioctadecanoyl-sn-glycerol 3-phosphate | cytosol | 2.3.1.51 | BM43_RS27535 | -
13-methyl-tetra-decanoyl-ACP:[acyl-carrier-protein] transferase | CoA + 2 H+ + 13-methyl-tetra-decanoyl-ACP <-> fa3coa + ACP | cytosol | 2.3.1.0 | BM43_RS29960 and BM43_RS37740 and BM43_RS28790 and BM43_RS03165 and BM43_RS11865 and BM43_RS03220 and BM43_RS03210 and BM43_RS02485 and BM43_RS03155 | -
isopentadecanoyl-glycerol-3-phosphate O-acyltransferase | Glycerol-3-phosphate + fa3coa -> CoA + 1-isopentadecanoyl-sn-glycerol 3-phosphate | cytosol | 2.3.1.15 | BM43_RS20575 and BM43_RS28780 | -
isopentadecanoyl-1-acylglycerol-3-phosphate O-acyltransferase | fa3coa + 1-isopentadecanoyl-sn-glycerol 3-phosphate -> CoA + H+ + 1,2-diisopentadecanoyl-sn-glycerol 3-phosphate | cytosol | 2.3.1.51 | BM43_RS27535 | -
isopentadecanoyl-Diacylglycerol kinase | ATP + 1,2-Diisopentadecanoyl-sn-glycerol <-> ADP + 1,2-diisopentadecanoyl-sn-glycerol 3-phosphate | cytosol | 2.7.1.107 | BM43_RS18865 | -
isopentadecanoyl-phosphatidate cytidylyltransferase | CTP + 1,2-diisopentadecanoyl-sn-glycerol 3-phosphate <-> PPi + H+ + CDP-1,2-diisopentadecanoylglycerol | cytosol | 2.7.7.41 | BM43_RS35850 | -
isopentadecanoyl-CDPdiacylglycerol:sn-glycerol-3-phosphate 3-phosphatidyltransferase | Glycerol-3-phosphate + CDP-1,2-diisopentadecanoylglycerol <-> CMP + Diisopentadecanoylphosphatidylglycerophosphate | cytosol | 2.7.8.5 | BM43_RS28900 and BM43_RS05580 | -
isopentadecanoyl-Phosphatidylglycerophosphate phosphohydrolase | H2O + Diisopentadecanoylphosphatidylglycerophosphate -> Phosphate + H+ + Diisopentadecanoylphosphatidylglycerol | cytosol | 3.1.3.27 | BM43_RS26475 | -
isopentadecanoyl-CDPdiacylglycerol-serine O-phosphatidyltransferase | L-Serine + CDP-1,2-diisopentadecanoylglycerol -> CMP + 2 H+ + Diisopentadecanoylphosphatidylserine | cytosol | 2.7.8.8 | BM43_RS18810 | -
isopentadecanoyl-phosphatidylserine decarboxylase | 2 H+ + Diisopentadecanoylphosphatidylserine <-> CO2 + Diisopentadecanoylphosphatidylethanolamine | cytosol | 4.1.1.65 | BM43_RS14575 and BM43_RS18815 | -
2-methylbutanoyl-CoA:[acyl-carrier-protein] transferase | 2-Methylbutyryl-CoA + ACP <-> CoA + H+ + 2-methylbutyryl-ACP | cytosol | 2.3.1.0 | BM43_RS29960 and BM43_RS37740 and BM43_RS28790 and BM43_RS03165 and BM43_RS11865 and BM43_RS03220 and BM43_RS03210 and BM43_RS02485 and BM43_RS03155 | -
4-methyl-3-oxo-hexanoyl-ACP:malonyl-[acyl-carrier-protein] C-acyltransferase (decarboxylating) | Malonyl-acyl-carrierprotein- + 2-methylbutyryl-ACP -> CO2 + ACP + 4-methyl-3-oxo-hexanoyl-ACP | cytosol | 2.3.1.0 | BM43_RS28785 and BM43_RS24580 and BM43_RS24590 and BM43_RS17270 and BM43_RS28805 | -
2-methylpropionyl-CoA:[acyl-carrier-protein] transferase | Isobutyryl-CoA + ACP <-> CoA + H+ + isobutyryl-ACP | cytosol | 2.3.1.0 | BM43_RS29960 and BM43_RS37740 and BM43_RS28790 and BM43_RS03165 and BM43_RS11865 and BM43_RS03220 and BM43_RS03210 and BM43_RS02485 and BM43_RS03155 | -
2-methylpropionyl-ACP:malonyl-[acyl-carrier-protein] C-acyltransferase (decarboxylating) | Malonyl-acyl-carrierprotein- + isobutyryl-ACP -> CO2 + ACP + 4-methyl-3-oxo-pentanoyl-ACP | cytosol | 2.3.1.0 | BM43_RS28785 and BM43_RS24590 and BM43_RS24580 and BM43_RS17270 and BM43_RS28805 | -
14-methyl-hexa-decanoyl-ACP:[acyl-carrier-protein] transferase | CoA + 2 H+ + 14-methyl-hexa-decanoyl-ACP <-> fa12coa + ACP | cytosol | 2.3.1.0 | BM43_RS29960 and BM43_RS37740 and BM43_RS28790 and BM43_RS03165 and BM43_RS11865 and BM43_RS03220 and BM43_RS03210 and BM43_RS02485 and BM43_RS03155 | -
anteisoheptadecanoyl-1-acylglycerol-3-phosphate O-acyltransferase | fa12coa + 1-anteisoheptadecanoyl-sn-glycerol 3-phosphate -> CoA + H+ + 1,2-dianteisoheptadecanoyl-sn-glycerol 3-phosphate | cytosol | 2.3.1.51 | BM43_RS27535 | -
anteisoheptadecanoyl-Diacylglycerol kinase | ATP + 1,2-Dianteisoheptadecanoyl-sn-glycerol <-> ADP + 1,2-dianteisoheptadecanoyl-sn-glycerol 3-phosphate | cytosol | 2.7.1.107 | BM43_RS18865 | -
anteisoheptadecanoyl-phosphatidate cytidylyltransferase | CTP + 1,2-dianteisoheptadecanoyl-sn-glycerol 3-phosphate <-> PPi + H+ + CDP-1,2-dianteisoheptadecanoylglycerol | cytosol | 2.7.7.41 | BM43_RS35850 | -
anteisoheptadecanoyl-CDPdiacylglycerol-serine O-phosphatidyltransferase | L-Serine + CDP-1,2-dianteisoheptadecanoylglycerol -> CMP + 2 H+ + Dianteisoheptadecanoylphosphatidylserine | cytosol | 2.7.8.8 | BM43_RS18810 | -
anteisoheptadecanoyl-phosphatidylserine decarboxylase | 2 H+ + Dianteisoheptadecanoylphosphatidylserine <-> CO2 + Dianteisoheptadecanoylphosphatidylethanolamine | cytosol | 4.1.1.65 | BM43_RS14575 and BM43_RS18815 | -
anteisoheptadecanoyl-CDPdiacylglycerol:sn-glycerol-3-phosphate 3-phosphatidyltransferase | Glycerol-3-phosphate + CDP-1,2-dianteisoheptadecanoylglycerol <-> CMP + Dianteisoheptadecanoylphosphatidylglycerophosphate | cytosol | 2.7.8.5 | BM43_RS28900 and BM43_RS05580 | -
anteisoheptadecanoyl-Phosphatidylglycerophosphate phosphohydrolase | H2O + Dianteisoheptadecanoylphosphatidylglycerophosphate -> Phosphate + H+ + Dianteisoheptadecanoylphosphatidylglycerol | cytosol | 3.1.3.27 | BM43_RS26475 | -
anteisoheptadecanoyl-glycerol-3-phosphate O-acyltransferase | Glycerol-3-phosphate + fa12coa -> CoA + 1-anteisoheptadecanoyl-sn-glycerol 3-phosphate | cytosol | 2.3.1.15 | BM43_RS20575 and BM43_RS28780 | -
12-methyl-tetra-decanoyl-ACP:[acyl-carrier-protein] transferase | CoA + 2 H+ + 12-methyl-tetra-decanoyl-ACP <-> fa4coa + ACP | cytosol | 2.3.1.0 | BM43_RS29960 and BM43_RS37740 and BM43_RS28790 and BM43_RS03165 and BM43_RS11865 and BM43_RS03220 and BM43_RS03210 and BM43_RS02485 and BM43_RS03155 | -
anteisopentadecanoyl-glycerol-3-phosphate O-acyltransferase | Glycerol-3-phosphate + fa4coa -> CoA + 1-anteisopentadecanoyl-sn-glycerol 3-phosphate | cytosol | 2.3.1.15 | BM43_RS20575 and BM43_RS28780 | -
anteisopentadecanoyl-1-acylglycerol-3-phosphate O-acyltransferase | fa4coa + 1-anteisopentadecanoyl-sn-glycerol 3-phosphate -> CoA + H+ + 1,2-dianteisopentadecanoyl-sn-glycerol 3-phosphate | cytosol | 2.3.1.51 | BM43_RS27535 | -
anteisopentadecanoyl-phosphatidate cytidylyltransferase | CTP + 1,2-dianteisopentadecanoyl-sn-glycerol 3-phosphate <-> PPi + H+ + CDP-1,2-dianteisopentadecanoylglycerol | cytosol | 2.7.7.41 | BM43_RS35850 | -
anteisopentadecanoyl-CDPdiacylglycerol-serine O-phosphatidyltransferase | L-Serine + CDP-1,2-dianteisopentadecanoylglycerol -> CMP + 2 H+ + Dianteisopentadecanoylphosphatidylserine | cytosol | 2.7.8.8 | BM43_RS18810 | -
anteisopentadecanoyl-phosphatidylserine decarboxylase | 2 H+ + Dianteisopentadecanoylphosphatidylserine <-> CO2 + Dianteisopentadecanoylphosphatidylethanolamine | cytosol | 4.1.1.65 | BM43_RS14575 and BM43_RS18815 | -
anteisopentadecanoyl-CDPdiacylglycerol:sn-glycerol-3-phosphate 3-phosphatidyltransferase | Glycerol-3-phosphate + CDP-1,2-dianteisopentadecanoylglycerol <-> CMP + Dianteisopentadecanoylphosphatidylglycerophosphate | cytosol | 2.7.8.5 | BM43_RS28900 and BM43_RS05580 | -
anteisopentadecanoyl-Phosphatidylglycerophosphate phosphohydrolase | H2O + Dianteisopentadecanoylphosphatidylglycerophosphate -> Phosphate + H+ + Dianteisopentadecanoylphosphatidylglycerol | cytosol | 3.1.3.27 | BM43_RS26475 | -
anteisopentadecanoyl-Diacylglycerol kinase | ATP + 1,2-Dianteisopentadecanoyl-sn-glycerol <-> ADP + 1,2-dianteisopentadecanoyl-sn-glycerol 3-phosphate | cytosol | 2.7.1.107 | BM43_RS18865 | -
12-methyl-tridecanoyl-ACP:[acyl-carrier-protein] transferase | CoA + 2 H+ + 12-methyl-tridecanoyl-ACP <-> fa1coa + ACP | cytosol | 2.3.1.0 | BM43_RS29960 and BM43_RS37740 and BM43_RS28790 and BM43_RS03165 and BM43_RS11865 and BM43_RS03220 and BM43_RS03210 and BM43_RS02485 and BM43_RS03155 | -
isotetradecanoyl-1-acylglycerol-3-phosphate O-acyltransferase | fa1coa + 1-isotetradecanoyl-sn-glycerol 3-phosphate -> CoA + H+ + 1,2-diisotetradecanoyl-sn-glycerol 3-phosphate | cytosol | 2.3.1.51 | BM43_RS27535 | -
isotetradecanoyl-phosphatidate cytidylyltransferase | CTP + 1,2-diisotetradecanoyl-sn-glycerol 3-phosphate <-> PPi + H+ + CDP-1,2-diisotetradecanoylglycerol | cytosol | 2.7.7.41 | BM43_RS35850 | -
isotetradecanoyl-CDPdiacylglycerol-serine O-phosphatidyltransferase | L-Serine + CDP-1,2-diisotetradecanoylglycerol -> CMP + 2 H+ + Diisotetradecanoylphosphatidylserine | cytosol | 2.7.8.8 | BM43_RS18810 | -
isotetradecanoyl-phosphatidylserine decarboxylase | 2 H+ + Diisotetradecanoylphosphatidylserine <-> CO2 + Diisotetradecanoylphosphatidylethanolamine | cytosol | 4.1.1.65 | BM43_RS14575 and BM43_RS18815 | -
isotetradecanoyl-CDPdiacylglycerol:sn-glycerol-3-phosphate 3-phosphatidyltransferase | Glycerol-3-phosphate + CDP-1,2-diisotetradecanoylglycerol <-> CMP + Diisotetradecanoylphosphatidylglycerophosphate | cytosol | 2.7.8.5 | BM43_RS28900 and BM43_RS05580 | -
isotetradecanoyl-Phosphatidylglycerophosphate phosphohydrolase | H2O + Diisotetradecanoylphosphatidylglycerophosphate -> Phosphate + H+ + Diisotetradecanoylphosphatidylglycerol | cytosol | 3.1.3.27 | BM43_RS26475 | -
isotetradecanoyl-Diacylglycerol kinase | ATP + 1,2-Diisotetradecanoyl-sn-glycerol <-> ADP + 1,2-diisotetradecanoyl-sn-glycerol 3-phosphate | cytosol | 2.7.1.107 | BM43_RS18865 | -
isotetradecanoyl-glycerol-3-phosphate O-acyltransferase | Glycerol-3-phosphate + fa1coa -> CoA + 1-isotetradecanoyl-sn-glycerol 3-phosphate | cytosol | 2.3.1.15 | BM43_RS20575 and BM43_RS28780 | -
15-methyl-hexa-decanoyl-ACP:[acyl-carrier-protein] transferase | CoA + 2 H+ + 15-methyl-hexa-decanoyl-ACP <-> fa11coa + ACP | cytosol | 2.3.1.0 | BM43_RS29960 and BM43_RS37740 and BM43_RS28790 and BM43_RS03165 and BM43_RS11865 and BM43_RS03220 and BM43_RS03210 and BM43_RS02485 and BM43_RS03155 | -
isoheptadecanoyl-glycerol-3-phosphate O-acyltransferase | Glycerol-3-phosphate + fa11coa -> CoA + 1-isoheptadecanoyl-sn-glycerol 3-phosphate | cytosol | 2.3.1.15 | BM43_RS20575 and BM43_RS28780 | -
isoheptadecanoyl-1-acylglycerol-3-phosphate O-acyltransferase | fa11coa + 1-isoheptadecanoyl-sn-glycerol 3-phosphate -> CoA + H+ + 1,2-diisoheptadecanoyl-sn-glycerol 3-phosphate | cytosol | 2.3.1.51 | BM43_RS27535 | -
isoheptadecanoyl-Diacylglycerol kinase | ATP + 1,2-Diisoheptadecanoyl-sn-glycerol <-> ADP + 1,2-diisoheptadecanoyl-sn-glycerol 3-phosphate | cytosol | 2.7.1.107 | BM43_RS18865 | -
isoheptadecanoyl-phosphatidate cytidylyltransferase | CTP + 1,2-diisoheptadecanoyl-sn-glycerol 3-phosphate <-> PPi + H+ + CDP-1,2-diisoheptadecanoylglycerol | cytosol | 2.7.7.41 | BM43_RS35850 | -
isoheptadecanoyl-CDPdiacylglycerol-serine O-phosphatidyltransferase | L-Serine + CDP-1,2-diisoheptadecanoylglycerol -> CMP + 2 H+ + Diisoheptadecanoylphosphatidylserine | cytosol | 2.7.8.8 | BM43_RS18810 | -
isoheptadecanoyl-phosphatidylserine decarboxylase | 2 H+ + Diisoheptadecanoylphosphatidylserine <-> CO2 + Diisoheptadecanoylphosphatidylethanolamine | cytosol | 4.1.1.65 | BM43_RS14575 and BM43_RS18815 | -
isoheptadecanoyl-CDPdiacylglycerol:sn-glycerol-3-phosphate 3-phosphatidyltransferase | Glycerol-3-phosphate + CDP-1,2-diisoheptadecanoylglycerol <-> CMP + Diisoheptadecanoylphosphatidylglycerophosphate | cytosol | 2.7.8.5 | BM43_RS28900 and BM43_RS05580 | -
isoheptadecanoyl-Phosphatidylglycerophosphate phosphohydrolase | H2O + Diisoheptadecanoylphosphatidylglycerophosphate -> Phosphate + H+ + Diisoheptadecanoylphosphatidylglycerol | cytosol | 3.1.3.27 | BM43_RS26475 | -
3-methylbutanoyl-CoA:[acyl-carrier-protein] transferase | Isovaleryl-CoA + ACP <-> CoA + H+ + isovaleryl-ACP | cytosol | 2.3.1.0 | BM43_RS29960 and BM43_RS37740 and BM43_RS28790 and BM43_RS03165 and BM43_RS11865 and BM43_RS03220 and BM43_RS03210 and BM43_RS02485 and BM43_RS03155 | -
3-methylbutanoyl-ACP:malonyl-[acyl-carrier-protein] C-acyltransferase (decarboxylating) | Malonyl-acyl-carrierprotein- + isovaleryl-ACP -> CO2 + ACP + 5-methyl-3-oxo-hexanoyl-ACP | cytosol | 2.3.1.0 | BM43_RS28785 and BM43_RS24590 and BM43_RS24580 and BM43_RS17270 and BM43_RS28805 | -
5-methyl-3-oxo-hexanoyl-ACP:NADP+ oxidoreductase | NADPH + H+ + 5-methyl-3-oxo-hexanoyl-ACP <-> NADP + 5-methyl-3-hydroxy-hexanoyl-ACP | cytosol | 1.1.1.0 | BM43_RS12645 and BM43_RS30520 and BM43_RS14440 and BM43_RS28795 and BM43_RS16480 and BM43_RS36985 and BM43_RS13790 and BM43_RS08820 and BM43_RS35530 and BM43_RS11520 and BM43_RS31170 and BM43_RS07710 and BM43_RS12150 and BM43_RS36680 and BM43_RS30820 and BM43_RS36635 and BM43_RS18965 and BM43_RS32285 and BM43_RS10790 | -
5-methyl-3-hydroxy-hexanoyl-ACP hydro-lyase | 5-methyl-3-hydroxy-hexanoyl-ACP -> H2O + 5-methyl-trans-hex-2-enoyl-ACP | cytosol | 4.2.1.0 | - | -
5-methyl-trans-hex-2-enoyl-ACP:NADP+ oxidoreductase (A-specific) | NADPH + H+ + 5-methyl-trans-hex-2-enoyl-ACP -> NADP + 5-methyl-hexanoyl-ACP | cytosol | 1.3.1.0 | BM43_RS27230 and BM43_RS22555 | -
5-methyl-hexanoyl-ACP:malonyl-[acyl-carrier-protein] C-acyltransferase (decarboxylating) | Malonyl-acyl-carrierprotein- + 5-methyl-hexanoyl-ACP -> CO2 + ACP + 7-methyl-3-oxo-octanoyl-ACP | cytosol | 2.3.1.0 | BM43_RS28785 and BM43_RS24580 and BM43_RS24590 and BM43_RS17270 and BM43_RS28805 | -
7-methyl-3-oxo-octanoyl-ACP:NADP+ oxidoreductase | NADPH + H+ + 7-methyl-3-oxo-octanoyl-ACP <-> NADP + 7-methyl-3-hydroxy-octanoyl-ACP | cytosol | 1.1.1.0 | BM43_RS12645 and BM43_RS18965 and BM43_RS30520 and BM43_RS36985 and BM43_RS14440 and BM43_RS16480 and BM43_RS07710 and BM43_RS11520 and BM43_RS35530 and BM43_RS08820 and BM43_RS31170 and BM43_RS13790 and BM43_RS36680 and BM43_RS30820 and BM43_RS36635 and BM43_RS32285 and BM43_RS28795 and BM43_RS12150 and BM43_RS10790 | -
7-methyl-3-hydroxy-octanoyl-ACP hydro-lyase | 7-methyl-3-hydroxy-octanoyl-ACP -> H2O + 7-methyl-trans-oct-2-enoyl-ACP | cytosol | 4.2.1.0 | - | -
7-methyl-trans-oct-2-enoyl-ACP:NADP+ oxidoreductase (A-specific) | NADPH + H+ + 7-methyl-trans-oct-2-enoyl-ACP -> NADP + 7-methyl-octanoyl-ACP | cytosol | 1.3.1.0 | BM43_RS27230 and BM43_RS22555 | -
7-methyl-octanoyl-ACP:malonyl-[acyl-carrier-protein] C-acyltransferase (decarboxylating) | Malonyl-acyl-carrierprotein- + 7-methyl-octanoyl-ACP -> CO2 + ACP + 9-methyl-3-oxo-decanoyl-ACP | cytosol | 2.3.1.0 | BM43_RS28785 and BM43_RS24580 and BM43_RS24590 and BM43_RS17270 and BM43_RS28805 | -
9-methyl-3-oxo-decanoyl-ACP:NADP+ oxidoreductase | NADPH + H+ + 9-methyl-3-oxo-decanoyl-ACP <-> NADP + 9-methyl-3-hydroxy-decanoyl-ACP | cytosol | 1.1.1.0 | BM43_RS12645 and BM43_RS30520 and BM43_RS14440 and BM43_RS28795 and BM43_RS16480 and BM43_RS36985 and BM43_RS08820 and BM43_RS13790 and BM43_RS11520 and BM43_RS35530 and BM43_RS31170 and BM43_RS07710 and BM43_RS12150 and BM43_RS36680 and BM43_RS30820 and BM43_RS36635 and BM43_RS18965 and BM43_RS32285 and BM43_RS10790 | -
9-methyl-3-hydroxy-decanoyl-ACP hydro-lyase | 9-methyl-3-hydroxy-decanoyl-ACP -> H2O + 9-methyl-trans-dec-2-enoyl-ACP | cytosol | 4.2.1.0 | - | -
9-methyl-trans-dec-2-enoyl-ACP:NADP+ oxidoreductase (A-specific) | NADPH + H+ + 9-methyl-trans-dec-2-enoyl-ACP -> NADP + 9-methyl-decanoyl-ACP | cytosol | 1.3.1.0 | BM43_RS27230 and BM43_RS22555 | -
9-methyl-decanoyl-ACP:malonyl-[acyl-carrier-protein] C-acyltransferase (decarboxylating) | Malonyl-acyl-carrierprotein- + 9-methyl-decanoyl-ACP -> CO2 + ACP + 11-methyl-3-oxo-dodecanoyl-ACP | cytosol | 2.3.1.0 | BM43_RS28785 and BM43_RS24580 and BM43_RS24590 and BM43_RS17270 and BM43_RS28805 | -
11-methyl-3-oxo-dodecanoyl-ACP:NADP+ oxidoreductase | NADPH + H+ + 11-methyl-3-oxo-dodecanoyl-ACP <-> NADP + 11-methyl-3-hydroxy-dodecanoyl-ACP | cytosol | 1.1.1.0 | BM43_RS18965 and BM43_RS12645 and BM43_RS30520 and BM43_RS36985 and BM43_RS14440 and BM43_RS16480 and BM43_RS07710 and BM43_RS08820 and BM43_RS13790 and BM43_RS35530 and BM43_RS31170 and BM43_RS11520 and BM43_RS30820 and BM43_RS36680 and BM43_RS36635 and BM43_RS32285 and BM43_RS28795 and BM43_RS12150 and BM43_RS10790 | -
11-methyl-3-hydroxy-dodecanoyl-ACP hydro-lyase | 11-methyl-3-hydroxy-dodecanoyl-ACP -> H2O + 11-methyl-trans-dodec-2-enoyl-ACP | cytosol | 4.2.1.0 | - | -
11-methyl-trans-dodec-2-enoyl-ACP:NADP+ oxidoreductase (A-specific) | NADPH + H+ + 11-methyl-trans-dodec-2-enoyl-ACP -> NADP + 11-methyl-dodecanoyl-ACP | cytosol | 1.3.1.0 | BM43_RS27230 and BM43_RS22555 | -
11-methyl-dodecanoyl-ACP:malonyl-[acyl-carrier-protein] C-acyltransferase (decarboxylating) | Malonyl-acyl-carrierprotein- + 11-methyl-dodecanoyl-ACP -> CO2 + ACP + 13-methyl-3-oxo-tetra-decanoyl-ACP | cytosol | 2.3.1.0 | BM43_RS28785 and BM43_RS24580 and BM43_RS24590 and BM43_RS17270 and BM43_RS28805 | -
13-methyl-3-oxo-tetra-decanoyl-ACP:NADP+ oxidoreductase | NADPH + H+ + 13-methyl-3-oxo-tetra-decanoyl-ACP <-> NADP + 13-methyl-3-hydroxy-tetra-decanoyl-ACP | cytosol | 1.1.1.0 | BM43_RS12645 and BM43_RS30520 and BM43_RS14440 and BM43_RS28795 and BM43_RS16480 and BM43_RS36985 and BM43_RS08820 and BM43_RS13790 and BM43_RS35530 and BM43_RS11520 and BM43_RS31170 and BM43_RS07710 and BM43_RS12150 and BM43_RS36680 and BM43_RS30820 and BM43_RS36635 and BM43_RS18965 and BM43_RS32285 and BM43_RS10790 | -
13-methyl-3-hydroxy-tetra-decanoyl-ACP hydro-lyase | 13-methyl-3-hydroxy-tetra-decanoyl-ACP -> H2O + 13-methyl-trans-tetra-dec-2-enoyl-ACP | cytosol | 4.2.1.0 | - | -
13-methyl-trans-tetra-dec-2-enoyl-ACP:NADP+ oxidoreductase (A-specific) | NADPH + H+ + 13-methyl-trans-tetra-dec-2-enoyl-ACP -> NADP + 13-methyl-tetra-decanoyl-ACP | cytosol | 1.3.1.0 | BM43_RS27230 and BM43_RS22555 | -
13-methyl-tetra-decanoyl-ACP:malonyl-[acyl-carrier-protein] C-acyltransferase (decarboxylating) | Malonyl-acyl-carrierprotein- + 13-methyl-tetra-decanoyl-ACP -> CO2 + ACP + 15-methyl-3-oxo-hexa-decanoyl-ACP | cytosol | 2.3.1.0 | BM43_RS28785 and BM43_RS24590 and BM43_RS24580 and BM43_RS17270 and BM43_RS28805 | -
15-methyl-3-oxo-hexa-decanoyl-ACP:NADP+ oxidoreductase | NADPH + H+ + 15-methyl-3-oxo-hexa-decanoyl-ACP <-> NADP + 15-methyl-3-hydroxy-hexa-decanoyl-ACP | cytosol | 1.1.1.0 | BM43_RS12645 and BM43_RS30520 and BM43_RS14440 and BM43_RS36985 and BM43_RS16480 and BM43_RS28795 and BM43_RS08820 and BM43_RS13790 and BM43_RS11520 and BM43_RS35530 and BM43_RS07710 and BM43_RS31170 and BM43_RS12150 and BM43_RS30820 and BM43_RS36680 and BM43_RS36635 and BM43_RS18965 and BM43_RS32285 and BM43_RS10790 | -
15-methyl-3-hydroxy-hexa-decanoyl-ACP hydro-lyase | 15-methyl-3-hydroxy-hexa-decanoyl-ACP -> H2O + 15-methyl-trans-hexa-dec-2-enoyl-ACP | cytosol | 4.2.1.0 | - | -
15-methyl-trans-hexa-dec-2-enoyl-ACP:NADP+ oxidoreductase (A-specific) | NADPH + H+ + 15-methyl-trans-hexa-dec-2-enoyl-ACP -> NADP + 15-methyl-hexa-decanoyl-ACP | cytosol | 1.3.1.0 | BM43_RS27230 and BM43_RS22555 | -
4-methyl-3-oxo-pentanoyl-ACP:NADP+ oxidoreductase | NADPH + H+ + 4-methyl-3-oxo-pentanoyl-ACP <-> NADP + 4-methyl-3-hydroxy-pentanoyl-ACP | cytosol | 1.1.1.0 | BM43_RS18965 and BM43_RS12645 and BM43_RS30520 and BM43_RS36985 and BM43_RS14440 and BM43_RS16480 and BM43_RS07710 and BM43_RS11520 and BM43_RS35530 and BM43_RS08820 and BM43_RS31170 and BM43_RS13790 and BM43_RS30820 and BM43_RS36680 and BM43_RS36635 and BM43_RS32285 and BM43_RS28795 and BM43_RS12150 and BM43_RS10790 | -
4-methyl-3-oxo-hexanoyl-ACP:NADP+ oxidoreductase | NADPH + H+ + 4-methyl-3-oxo-hexanoyl-ACP <-> NADP + 4-methyl-3-hydroxy-hexanoyl-ACP | cytosol | 1.1.1.0 | BM43_RS12645 and BM43_RS30520 and BM43_RS14440 and BM43_RS28795 and BM43_RS16480 and BM43_RS36985 and BM43_RS13790 and BM43_RS08820 and BM43_RS11520 and BM43_RS35530 and BM43_RS31170 and BM43_RS07710 and BM43_RS12150 and BM43_RS36680 and BM43_RS30820 and BM43_RS36635 and BM43_RS18965 and BM43_RS32285 and BM43_RS10790 | -
4-methyl-3-hydroxy-hexanoyl-ACP hydro-lyase | 4-methyl-3-hydroxy-hexanoyl-ACP -> H2O + 4-methyl-trans-hex-2-enoyl-ACP | cytosol | 4.2.1.0 | - | -
4-methyl-trans-hex-2-enoyl-ACP:NADP+ oxidoreductase (A-specific) | NADPH + H+ + 4-methyl-trans-hex-2-enoyl-ACP -> NADP + 4-methyl-hexanoyl-ACP | cytosol | 1.3.1.0 | BM43_RS27230 and BM43_RS22555 | -
4-methyl-hexanoyl-ACP:malonyl-[acyl-carrier-protein] C-acyltransferase (decarboxylating) | Malonyl-acyl-carrierprotein- + 4-methyl-hexanoyl-ACP -> CO2 + ACP + 6-methyl-3-oxo-octanoyl-ACP | cytosol | 2.3.1.0 | BM43_RS28785 and BM43_RS24580 and BM43_RS24590 and BM43_RS17270 and BM43_RS28805 | -
6-methyl-3-oxo-octanoyl-ACP:NADP+ oxidoreductase | NADPH + H+ + 6-methyl-3-oxo-octanoyl-ACP <-> NADP + 6-methyl-3-hydroxy-octanoyl-ACP | cytosol | 1.1.1.0 | BM43_RS12645 and BM43_RS30520 and BM43_RS14440 and BM43_RS36985 and BM43_RS16480 and BM43_RS28795 and BM43_RS08820 and BM43_RS13790 and BM43_RS35530 and BM43_RS11520 and BM43_RS07710 and BM43_RS31170 and BM43_RS12150 and BM43_RS30820 and BM43_RS36680 and BM43_RS32285 and BM43_RS18965 and BM43_RS36635 and BM43_RS10790 | -
6-methyl-3-hydroxy-octanoyl-ACP hydro-lyase | 6-methyl-3-hydroxy-octanoyl-ACP -> H2O + 6-methyl-trans-oct-2-enoyl-ACP | cytosol | 4.2.1.0 | - | -
6-methyl-trans-oct-2-enoyl-ACP:NADP+ oxidoreductase (A-specific) | NADPH + H+ + 6-methyl-trans-oct-2-enoyl-ACP -> NADP + 6-methyl-octanoyl-ACP | cytosol | 1.3.1.0 | BM43_RS27230 and BM43_RS22555 | -